Organism: Saccharomyces cerevisiae S288C
Source: YMDB

Reactions of these enzymes among the pathway's metabolites
1. PA(14:1(11Z)/16:1(9Z)) + Hydrogen Ion + Cytidine triphosphate => Pyrophosphate + CDP-DG(14:1(11Z)/16:1(9Z)); enzyme: Phosphatidate cytidylyltransferase (CDS1), Phosphatidate cytidylyltransferase, mitochondrial (TAM41)
2. CDP-DG(14:1(11Z)/16:1(9Z)) + Glycerol 3-phosphate => PGP(14:1(11Z)/16:1(9Z)) + Hydrogen Ion + Cytidine monophosphate; enzyme: CDP-diacylglycerol--glycerol-3-phosphate 3-phosphatidyltransferase (PGS1)
3. PGP(14:1(11Z)/16:1(9Z)) + Water => Phosphate + PG(14:1(11Z)/16:1(9Z)); enzyme: Phosphatidylglycerophosphatase GEP4, mitochondrial (GEP4)
4. PG(14:1(11Z)/16:1(9Z)) + CDP-DG(16:0/16:0) => Cytidine monophosphate + Hydrogen Ion + CL(14:1(11Z)/16:1(9Z)/20:0/22:1(11Z)); enzyme: Cardiolipin synthase (CRD1)
5. CL(14:1(11Z)/16:1(9Z)/20:0/22:1(11Z)) => 1-MLCL(0:0/16:0/16:0/16:0); enzyme: Cld1p (N1P9W4)
6. 2-MLCL(16:0/16:0/16:0/0:0) => CL(14:1(11Z)/16:1(9Z)/20:0/22:1(11Z)); enzyme: Taz1p (N1NWI7)

Proteins
Probable 1-acyl-sn-glycerol-3-phosphate acyltransferase (SLC1, YDL052C, P33333); Glycerol-3-phosphate O-acyltransferase 1 (GPT1, YBL011W, P32784); Glycerol-3-phosphate O-acyltransferase 2 (GPT2, YKR067W, P36148); Lysophospholipid acyltransferase (ALE1, YOR175C, Q08548); CDP-diacylglycerol--glycerol-3-phosphate 3-phosphatidyltransferase (PGS1, YCL004W, P25578); Phosphatidate cytidylyltransferase (CDS1, YBR029C, P38221); Cardiolipin synthase (CRD1, YDL142C, Q07560); Lipase 5 (TGL5, YOR081C, Q12043); Lipase 4 (TGL4, YKR089C, P36165); Phosphatidylglycerophosphatase GEP4, mitochondrial (GEP4, YHR100C, P38812); Taz1p (N1NWI7); Cld1p (N1P9W4); Mitochondrial distribution and morphology protein 35 (MDM35, YKL053C-A, O60200); Mitochondrial distribution and morphology protein 10 (MDM10, YAL010C, P18409); Maintenance of mitochondrial morphology protein 1 (MMM1, YLL006W, P41800); Mitochondrial distribution and morphology protein 34 (MDM34, YGL219C, P53083); Phosphatidate cytidylyltransferase, mitochondrial (TAM41, YGR046W, P53230); Protein UPS1, mitochondrial (UPS1, YLR193C, Q05776); Lysophosphatidic acid:oleoyl-CoA acyltransferase 1 (LOA1, YPR139C, Q06508); Mitochondrial distribution and morphology protein 12 (MDM12, YOL009C, Q92328)

Metabolites
Coenzyme A; Glycerol 3-phosphate; Pyrophosphate; LPA(16:0/0:0); Cytidine triphosphate; Palmityl-CoA; Dihydroxyacetone phosphate; Cytidine monophosphate; NADPH; NADP; hexadec-2-enoyl-CoA; palmitoyl-CoA; hydron; water; phosphate; PA(16:0/16:1(9Z)); CL(14:1(11Z)/16:1(9Z)/20:0/22:1(11Z)); 1-MLCL(0:0/16:0/16:0/16:0); 2-MLCL(16:0/16:0/16:0/0:0); CDP-DG(14:1(11Z)/16:1(9Z)); CDP-DG(16:0/16:0); PA(14:1(11Z)/16:1(9Z)); PGP(14:1(11Z)/16:1(9Z)); PG(14:1(11Z)/16:1(9Z)); Glycerone phosphate

Pathway: Cardiolipin Biosynthesis CL(14:1(11Z)/16:1(9Z)/20:0/22:1(11Z)) (PW010223)